Purine metabolism in Lentilactobacillus parafarraginis F0439
Subsystem of Lactobacillus parafarraginis F0439 (Tjmoutinho/Lactobacillus), a genome-scale metabolic model of Lentilactobacillus parafarraginis F0439. It holds 45 reactions and 40 genes.
The model file names no subsystems; reactions are grouped by the subsystem or pathway that their identifiers have in BiGG, VMH, KEGG or MetaCyc, so a group may be only a fragment of its pathway.

1. ATP phosphohydrolase (protein-secreting), EC 3.6.1.15, 3.6.1.3, 3.6.1.5
   H2O + ATP => ADP + Phosphate + H+  (cytosol)
   Genes: 797515_._3_._peg_._146 or 797515_._3_._peg_._147 or 797515_._3_._peg_._246

2. guanosine-3',5'-bis(diphosphate) 3'-diphosphohydrolase, EC 3.1.7.2
   H2O + Guanosine 3',5'-bis(diphosphate) => PPi + GDP  (cytosol)
   Genes: 797515_._3_._peg_._2452 or 797515_._3_._peg_._2453

3. ATP:AMP phosphotransferase, EC 2.7.4.3
   ATP + AMP + H+ <=> 2 ADP  (cytosol)
   Genes: 797515_._3_._peg_._956

4. 2'-Deoxyguanosine 5'-triphosphate:oxydized-thioredoxin 2'-oxidoreductase, EC 1.17.4.2
   GTP + trdrd => H2O + dGTP + trdox  (cytosol)
   Genes: 797515_._3_._peg_._1640

5. ATP:deoxyguanosine 5'-phosphotransferase, EC 2.7.1.113
   ATP + Deoxyguanosine <=> ADP + H+ + dGMP  (cytosol)
   Genes: ((797515_._3_._peg_._1101 or 797515_._3_._peg_._2704) and (797515_._3_._peg_._1101 or 797515_._3_._peg_._2704)) or (797515_._3_._peg_._1101 or 797515_._3_._peg_._2704)

6. ATP:(d)GMP phosphotransferase, EC 2.7.4.12, 2.7.4.8
   ATP + H+ + dGMP <=> ADP + dGDP  (cytosol)
   Genes: 797515_._3_._peg_._2298 or 797515_._3_._peg_._2298

7. Adenosine ribohydrolase, EC 3.2.2.1, 3.2.2.7, 3.2.2.8
   H2O + Adenosine <=> D-Ribose + Adenine  (cytosol)
   Genes: 797515_._3_._peg_._568

8. Xanthosine ribohydrolase, EC 3.2.2.1, 3.2.2.8
   H2O + Xanthosine <=> D-Ribose + XAN  (cytosol)
   Genes: 797515_._3_._peg_._568

9. Inosine ribohydrolase, EC 3.2.2.1, 3.2.2.2, 3.2.2.8
   H2O + Inosine <=> D-Ribose + HYXN  (cytosol)
   Genes: 797515_._3_._peg_._568

10. Guanosine ribohydrolase, EC 3.2.2.1, 3.2.2.8
   H2O + Guanosine <=> D-Ribose + Guanine  (cytosol)
   Genes: 797515_._3_._peg_._568

11. GMP:diphosphate 5-phospho-alpha-D-ribosyltransferase, EC 2.4.2.22, 2.4.2.7, 2.4.2.8
   PRPP + Guanine => PPi + H+ + GMP  (cytosol)
   Genes: 797515_._3_._peg_._1728

12. inosine-5'-phosphate:NADP+ oxidoreductase (aminating), EC 1.6.6.8, 1.7.1.7
   NADPH + 2 H+ + GMP => NADP + NH3 + IMP  (cytosol)
   Genes: 797515_._3_._peg_._592

13. IMP:L-aspartate ligase (GDP-forming), EC 6.3.4.4
   GTP + L-Aspartate + IMP => Phosphate + GDP + 2 H+ + Adenylosuccinate  (cytosol)
   Genes: 797515_._3_._peg_._593

14. N6-(1,2-dicarboxyethyl)AMP AMP-lyase (fumarate-forming), EC 4.3.2.2
   Adenylosuccinate <=> AMP + Fumarate  (cytosol)
   Genes: 797515_._3_._peg_._594 or 797515_._3_._peg_._594

15. 1-(5'-Phosphoribosyl)-5-amino-4-(N-succinocarboxamide)-imidazole AMP-lyase, EC 4.3.2.2
   SAICAR <=> H+ + Fumarate + AICAR  (cytosol)
   Genes: 797515_._3_._peg_._594 or 797515_._3_._peg_._594

16. 10-Formyltetrahydrofolate:5'-phosphoribosyl-5-amino-4-imidazolecarboxamide formyltransferase, EC 2.1.2.3
   10-Formyltetrahydrofolate + AICAR <=> Tetrahydrofolate + FAICAR  (cytosol)
   Genes: 797515_._3_._peg_._2907 and 797515_._3_._peg_._2907

17. 10-Formyltetrahydrofolate:5'-phosphoribosylglycinamide formyltransferase, EC 2.1.2.2
   10-Formyltetrahydrofolate + GAR <=> H+ + Tetrahydrofolate + N-Formyl-GAR  (cytosol)
   Genes: 797515_._3_._peg_._2906 or 797515_._3_._peg_._2906

18. 5'-Phosphoribosylformylglycinamide:L-glutamine amido-ligase (ADP-forming), EC 6.3.5.3
   H2O + ATP + L-Glutamine + N-Formyl-GAR => ADP + Phosphate + L-Glutamate + H+ + 5'-Phosphoribosylformylglycinamidine  (cytosol)
   Genes: 797515_._3_._peg_._2902 and 797515_._3_._peg_._2903

19. 2-(Formamido)-N1-(5-phosphoribosyl)acetamidine cyclo-ligase (ADP-forming), EC 6.3.3.1
   ATP + 5'-Phosphoribosylformylglycinamidine <=> ADP + Phosphate + H+ + AIR  (cytosol)
   Genes: 797515_._3_._peg_._2905 or 797515_._3_._peg_._2905

20. IMP 1,2-hydrolase (decyclizing), EC 2.1.2.3, 3.5.4.10
   H2O + IMP <=> FAICAR  (cytosol)
   Genes: 797515_._3_._peg_._2907 and 797515_._3_._peg_._2907

21. IMP:NAD+ oxidoreductase, EC 1.1.1.205
   H2O + NAD + IMP <=> NADH + H+ + XMP  (cytosol)
   Genes: 797515_._3_._peg_._461

22. Xanthosine-5'-phosphate:L-glutamine amido-ligase (AMP-forming), EC 6.3.5.2
   H2O + ATP + L-Glutamine + XMP => PPi + AMP + L-Glutamate + 3 H+ + GMP  (cytosol)

23. ATP:GMP phosphotransferase, EC 2.7.4.8
   ATP + H+ + GMP <=> ADP + GDP  (cytosol)
   Genes: 797515_._3_._peg_._2298 or 797515_._3_._peg_._2298

24. Guanine aminohydrolase, EC 3.5.4.3
   H2O + H+ + Guanine => NH3 + XAN  (cytosol)
   Genes: 797515_._3_._peg_._627

25. XMP:pyrophosphate phosphoribosyltransferase, EC 2.4.2.22, 2.4.2.8
   PRPP + XAN => PPi + H+ + XMP  (cytosol)
   Genes: 797515_._3_._peg_._1728 or 797515_._3_._peg_._971

26. IMP:diphosphate phospho-D-ribosyltransferase, EC 2.4.2.8
   PRPP + HYXN => PPi + H+ + IMP  (cytosol)
   Genes: 797515_._3_._peg_._1728

27. AMP:diphosphate phospho-D-ribosyltransferase, EC 2.4.2.7, 2.4.2.8
   PRPP + Adenine => PPi + AMP + H+  (cytosol)
   Genes: 797515_._3_._peg_._1871 or 797515_._3_._peg_._288

28. 5-phosphoribosylamine:diphosphate phospho-alpha-D-ribosyltransferase (glutamate-amidating), EC 2.4.2.14
   H2O + L-Glutamine + PRPP => PPi + L-Glutamate + H+ + 5-Phosphoribosylamine  (cytosol)
   Genes: 797515_._3_._peg_._2904 or 797515_._3_._peg_._1902

29. 5-Phospho-D-ribosylamine:glycine ligase (ADP-forming), EC 6.3.4.13
   ATP + Glycine + 5-Phosphoribosylamine => ADP + Phosphate + H+ + GAR  (cytosol)
   Genes: 797515_._3_._peg_._2908

30. 1-(5-Phosphoribosyl)-5-amino-4-carboxyimidazole:L-aspartate ligase (ADP-forming), EC 6.3.2.6
   ATP + L-Aspartate + 5'-Phosphoribosyl-4-carboxy-5-aminoimidazole => ADP + Phosphate + H+ + SAICAR  (cytosol)
   Genes: 797515_._3_._peg_._2900 or 797515_._3_._peg_._2905

31. ADPribose ribophosphohydrolase, EC 3.6.1.-, 3.6.1.13, 3.6.1.21
   H2O + ADPribose => AMP + 2 H+ + ribose-5-phosphate  (cytosol)
   Genes: 797515_._3_._peg_._352

32. ATP:deoxyadenosine 5'-phosphotransferase, EC 2.7.1.76
   ATP + Deoxyadenosine <=> ADP + H+ + dAMP  (cytosol)
   Genes: (797515_._3_._peg_._1101 or 797515_._3_._peg_._2704) and (797515_._3_._peg_._1101 or 797515_._3_._peg_._2704)

33. ATP:dAMP phosphotransferase, EC 2.7.4.11, 2.7.4.3
   ATP + H+ + dAMP <=> ADP + dADP  (cytosol)
   Genes: 797515_._3_._peg_._956

34. 2'-Deoxyadenosine 5'-diphosphate:oxidized-thioredoxin 2'-oxidoreductase, EC 1.17.4.1
   ADP + trdrd => H2O + dADP + trdox  (cytosol)
   Genes: 797515_._3_._peg_._1358 and 797515_._3_._peg_._2076 and 797515_._3_._peg_._2077

35. ATP:GTP 3'-diphosphotransferase, EC 2.7.6.5
   ATP + GTP <=> AMP + 2 H+ + Guanosine 5'-triphosphate,3'-diphosphate  (cytosol)
   Genes: (797515_._3_._peg_._2452 or 797515_._3_._peg_._2453) or (797515_._3_._peg_._1627 or 797515_._3_._peg_._377)

36. Urea amidohydrolase, EC 3.5.1.5
   H2O + 2 H+ + Urea => CO2 + 2 NH3  (cytosol)
   Genes: 797515_._3_._peg_._215

37. 2',3'-Cyclic AMP 3'-nucleotidohydrolase, EC 3.1.4.16
   H2O + 2',3'-Cyclic AMP => H+ + 3'-AMP  (cytosol)
   Genes: 797515_._3_._peg_._785

38. 2',3'-Cyclic GMP 3'-nucleotidohydrolase, EC 3.1.4.16
   H2O + 2',3'-Cyclic GMP => H+ + Gp  (cytosol)
   Genes: 797515_._3_._peg_._785

39. ATP:adenosine 5'-phosphotransferase, EC 2.7.1.20, 2.7.1.74
   ATP + Adenosine <=> ADP + AMP + H+  (cytosol)
   Genes: 797515_._3_._peg_._66

40. 2'-Deoxyguanosine 5'-diphosphate:oxidized-thioredoxin 2'-oxidoreductase, EC 1.17.4.1
   GDP + trdrd => H2O + dGDP + trdox  (cytosol)
   Genes: 797515_._3_._peg_._1358 and 797515_._3_._peg_._2076 and 797515_._3_._peg_._2077

41. 5-Hydroxyisourate amidohydrolase, EC 3.5.2.17
   H2O + 5-Hydroxyisourate => H+ + 5-Hydroxy-2-oxo-4-ureido-2,5-dihydro-1H-imidazole-5-carboxylate  (cytosol)
   Genes: 797515_._3_._peg_._1822

42. rxn04457
   5-Hydroxy-2-oxo-4-ureido-2,5-dihydro-1H-imidazole-5-carboxylate => CO2 + (R)-Allantoin  (cytosol)

43. allantoate amidinohydrolase (decarboxylating), EC 3.5.3.9
   H2O + 2 H+ + Allantoate => CO2 + NH3 + Ureidoglycine  (cytosol)
   Genes: 797515_._3_._peg_._1343

44. Ureidoglycine aminohydrolase, EC 3.5.3.-, 3.5.3.26
   H2O + Ureidoglycine <=> NH3 + Ureidoglycolate  (cytosol)
   Genes: 797515_._3_._peg_._1343

45. 2'-Deoxyadenosine 5'-triphosphate:oxydized-thioredoxin 2'-oxidoreductase, EC 1.17.4.2
   ATP + trdrd => H2O + dATP + trdox  (cytosol)
   Genes: 797515_._3_._peg_._1640

Genes: 797515_._3_._peg_._1728, 797515_._3_._peg_._146, 797515_._3_._peg_._147, 797515_._3_._peg_._246, 797515_._3_._peg_._594, 797515_._3_._peg_._2452, 797515_._3_._peg_._2453, 797515_._3_._peg_._592, 797515_._3_._peg_._956, 797515_._3_._peg_._1640, 797515_._3_._peg_._1101, 797515_._3_._peg_._2704, 797515_._3_._peg_._568, 797515_._3_._peg_._1871, 797515_._3_._peg_._288, 797515_._3_._peg_._2904, 797515_._3_._peg_._1902, 797515_._3_._peg_._593, 797515_._3_._peg_._2298, 797515_._3_._peg_._2900, 797515_._3_._peg_._2905, 797515_._3_._peg_._971, 797515_._3_._peg_._2907, 797515_._3_._peg_._352, 797515_._3_._peg_._1343, 797515_._3_._peg_._2908, 797515_._3_._peg_._1358, 797515_._3_._peg_._2076, 797515_._3_._peg_._2077, 797515_._3_._peg_._1627, 797515_._3_._peg_._377, 797515_._3_._peg_._215, 797515_._3_._peg_._785, 797515_._3_._peg_._461, 797515_._3_._peg_._2902, 797515_._3_._peg_._2903, 797515_._3_._peg_._66, 797515_._3_._peg_._1822, 797515_._3_._peg_._627, 797515_._3_._peg_._2906